blankName (saracardoso/Metabolic_Models): Transport reactions (part 2 of 22)
Organism: Homo sapiens
4034 reactions and 586 genes.

163. MAR05457
   chloride [extracellular] + glycine [extracellular] + 3 Na+ [extracellular] -> chloride [cytosol] + glycine [cytosol] + 3 Na+ [cytosol]
   Genes: SLC6A5 Closed in the default model.

164. Isovalerylglycine Transport, Extracellular (MAR11456)
   chloride [cytosol] + 3 Na+ [cytosol] + isovalerylglycine [cytosol] <-> chloride [extracellular] + 3 Na+ [extracellular] + isovalerylglycine [extracellular]
   Genes: SLC6A5
   Evidence: PMID 20649585, 12719981

165. MAR06058
   chloride [extracellular] -> chloride [cytosol]
   Genes: SLC26A7 or SLC26A9
   Evidence: PMID 12811560 Closed in the default model.

166. CLCFTRtm (MAR13077)
   chloride [cytosol] -> chloride [mitochondria] Closed in the default model.

167. Chloride Hydroxide Mitochondrial Transport (MAR13027)
   hydroxide [cytosol] + chloride [mitochondria] -> chloride [cytosol] + hydroxide [mitochondria] Closed in the default model.

168. MAR08745
   hydroxide [cytosol] + thiamin-P [mitochondria] <-> hydroxide [mitochondria] + thiamin-P [cytosol]

169. MAR08747
   2 hydroxide [mitochondria] + thiamin-PP [cytosol] -> 2 hydroxide [cytosol] + thiamin-PP [mitochondria]

170. MAR06533
   2 chloride [extracellular] + hydroxide [cytosol] -> 2 chloride [cytosol] + hydroxide [extracellular]
   Genes: SLC26A6

171. MAR07682
   5-formyl-THF [cytosol] + hydroxide [extracellular] -> 5-formyl-THF [extracellular] + hydroxide [cytosol]
   Genes: SLC19A1
   Evidence: PMID 9602167 Closed in the default model.

172. 5-Formyltetrahydrofolate Transport via Anion Exchange (MAR00050)
   5-formyl-THF [extracellular] + H2O [cytosol] <-> 5-formyl-THF [cytosol] + H2O [extracellular]
   Genes: SLC19A1
   Evidence: PMID 11375437, 14770311

173. MAR07683
   5-methyl-THF [cytosol] + hydroxide [extracellular] <-> 5-methyl-THF [extracellular] + hydroxide [cytosol]
   Genes: SLC19A1
   Evidence: PMID 9602167

174. 5-Methyltetrahydrofolate Transport via Anion Exchange (MAR00053)
   5-methyl-THF [extracellular] + H2O [cytosol] -> 5-methyl-THF [cytosol] + H2O [extracellular]
   Genes: SLC19A1
   Evidence: PMID 11375437, 14770311 Closed in the default model.

175. MAR03916
   5-methyl-THF [cytosol] -> 5-methyl-THF [extracellular]
   Genes: FOLR1 or FOLR3 Closed in the default model.

176. MAR07686
   hydroxide [cytosol] + thiamin-P [extracellular] <-> hydroxide [extracellular] + thiamin-P [cytosol]
   Genes: SLC19A1
   Evidence: PMID 9602167

177. MAR07684
   folate [cytosol] + hydroxide [extracellular] -> folate [extracellular] + hydroxide [cytosol]
   Genes: SLC19A1
   Evidence: PMID 9602167 Closed in the default model.

178. MAR05007
   folate [extracellular] -> folate [cytosol]
   Genes: FOLR1 or FOLR3 or FOLR2
   Evidence: PMID 14739191, 14977409, 14998787, 16109384, 16171773, 16750224 Closed in the default model.

179. MAR05006
   folate [cytosol] -> folate [mitochondria]
   Evidence: PMID 14739191, 14977409, 14998787, 16109384, 16171773, 16750224 Closed in the default model.

180. Folate Transport by ABCa11 (MAR09882)
   ATP [cytosol] + folate [cytosol] + H2O [cytosol] -> ADP [cytosol] + folate [extracellular] + H+ [cytosol] + Pi [cytosol]
   Genes: ABCB4 or ABCC2 or ABCC1 or ABCC5 or ABCG2 or ABCC11 or ABCC4 Closed in the default model.

181. Folate Transport via Anion Antiport (MAR01047), EC 3.1.3.11
   folate [extracellular] + H2O [cytosol] -> folate [cytosol] + H2O [extracellular]
   Genes: SLC19A1
   Evidence: PMID 11375437, 14770311 Closed in the default model.

182. Transport of Folate (MAR06893)
   folate [extracellular] + H+ [extracellular] -> folate [cytosol] + H+ [cytosol]
   Genes: SLC46A1
   Evidence: PMID 19762432 Closed in the default model.

183. Folate Transport by Oats (MAR09884)
   folate [extracellular] + sulfate [cytosol] -> folate [cytosol] + sulfate [extracellular]
   Genes: SLC22A7 or SLC22A8 or SLC22A11 Closed in the default model.

184. MAR04946
   2 HCO3- [cytosol] + sulfate [extracellular] -> 2 HCO3- [extracellular] + sulfate [cytosol]
   Genes: SLC26A3 or SLC26A8 or SLC26A1 or SLC26A7 or SLC26A2 or SLC26A9 or SLC26A11
   Evidence: PMID 12759755 Closed in the default model.

185. Transport of Phosphoenolpyruvate (MAR09112), EC 1.5.1.2
   HCO3- [extracellular] + PEP [cytosol] <-> HCO3- [cytosol] + PEP [extracellular]

186. MAR01900
   HCO3- [cytosol] + noradrenaline [extracellular] + S-glutathionyl-ethacrynic acid [cytosol] -> HCO3- [extracellular] + noradrenaline [cytosol] + S-glutathionyl-ethacrynic acid [extracellular]
   Genes: SLC7A9 or SLCO1A2 or SLCO1B3
   Evidence: PMID 14579113 Closed in the default model.

187. Transport of Deoxycholate, Antiport with Bicarbonate (MAR10015)
   3alpha,12alpha-dihydroxy-5beta-cholanate [cytosol] + HCO3- [extracellular] <-> HCO3- [cytosol] + 3alpha,12alpha-dihydroxy-5beta-cholanate [extracellular]
   Evidence: PMID 9334206

188. MAR01901
   glutathionyl-leukotriene C4 [cytosol] + HCO3- [cytosol] + serotonin [extracellular] -> glutathionyl-leukotriene C4 [extracellular] + HCO3- [extracellular] + serotonin [cytosol]
   Genes: SLC7A9 or SLCO1A2 or SLCO1B3
   Evidence: PMID 14579113 Closed in the default model.

189. Transport of Taurodeoxycholate, Antiport with Bicarbonate (MAR10021)
   HCO3- [extracellular] + taurodeoxycholate [cytosol] <-> HCO3- [cytosol] + taurodeoxycholate [extracellular]
   Evidence: PMID 9334206

190. MAR01902
   HCO3- [cytosol] + serotonin [extracellular] + S-glutathionyl-2-4-dinitrobenzene [cytosol] -> HCO3- [extracellular] + serotonin [cytosol] + S-glutathionyl-2-4-dinitrobenzene [extracellular]
   Genes: SLC7A9 or SLCO1A2 or SLCO1B3
   Evidence: PMID 14579113 Closed in the default model.

191. Transport of 5Beta-Cholestane-3Alpha, 7Alpha, 12Alpha, 24S, 25-Pentol, Atiport with Bicarbonate (MAR10156)
   HCO3- [extracellular] + 5beta-cholestane-3alpha,7alpha,12alpha,24s,25-pentol [cytosol] -> HCO3- [cytosol] + 5beta-cholestane-3alpha,7alpha,12alpha,24s,25-pentol [extracellular]
   Evidence: PMID 9334206 Closed in the default model.

192. MAR01903
   HCO3- [cytosol] + serotonin [extracellular] + S-glutathionyl-ethacrynic acid [cytosol] -> HCO3- [extracellular] + serotonin [cytosol] + S-glutathionyl-ethacrynic acid [extracellular]
   Genes: SLC7A9 or SLCO1A2 or SLCO1B3
   Evidence: PMID 14579113 Closed in the default model.

193. Malonate Transport, Antiport with Bicarbonate (MAR10362)
   HCO3- [extracellular] + malonate [cytosol] -> HCO3- [cytosol] + malonate [extracellular]
   Evidence: PMID 3627105 Closed in the default model.

194. MAR01904
   acetylcholine [extracellular] + glutathionyl-leukotriene C4 [cytosol] + HCO3- [cytosol] -> acetylcholine [cytosol] + glutathionyl-leukotriene C4 [extracellular] + HCO3- [extracellular]
   Genes: SLC7A9 or SLCO1A2 or SLCO1B3
   Evidence: PMID 14579113 Closed in the default model.

195. MAR06245
   acetylcholine [cytosol] -> acetylcholine [extracellular]
   Genes: SLC22A2 or SLC22A3 or SLC22A1
   Evidence: PMID 12883891 Closed in the default model.

196. MAR01905
   acetylcholine [extracellular] + HCO3- [cytosol] + S-glutathionyl-2-4-dinitrobenzene [cytosol] -> acetylcholine [cytosol] + HCO3- [extracellular] + S-glutathionyl-2-4-dinitrobenzene [extracellular]
   Genes: SLC7A9 or SLCO1A2 or SLCO1B3
   Evidence: PMID 14579113 Closed in the default model.

197. MAR07681
   3 acetylcholine [cytosol] + 2 ATP [cytosol] + 2 H2O [cytosol] -> 3 acetylcholine [extracellular] + 2 ADP [cytosol] + 2 H+ [cytosol] + 2 Pi [cytosol]
   Genes: SLC18A3 Closed in the default model.

198. MAR01906
   acetylcholine [extracellular] + HCO3- [cytosol] + S-glutathionyl-ethacrynic acid [cytosol] -> acetylcholine [cytosol] + HCO3- [extracellular] + S-glutathionyl-ethacrynic acid [extracellular]
   Genes: SLC7A9 or SLCO1A2 or SLCO1B3
   Evidence: PMID 14579113 Closed in the default model.

199. MAR08363
   acetylcholine [cytosol] -> acetylcholine [nucleus] Closed in the default model.

200. Acetylcholine Secretion via Secretory Vesicle (ATP Driven) (MAR00058)
   acetylcholine [cytosol] + ATP [cytosol] + H2O [cytosol] -> acetylcholine [extracellular] + ADP [cytosol] + H+ [cytosol] + Pi [cytosol]
   Genes: SLC18A3
   Evidence: PMID 12827358, 15383652 Closed in the default model.

201. MAR06216
   acetylcholine [extracellular] + GSH [cytosol] + HCO3- [cytosol] -> acetylcholine [cytosol] + GSH [extracellular] + HCO3- [extracellular]
   Genes: SLCO1A2 and SLCO1B3
   Evidence: PMID 14579113 Closed in the default model.

202. Chenodeoxycholic acid 3-sulfate transport via bicarbonate countertransport (MAR12182)
   HCO3- [cytosol] + sulfochenodeoxycholate [extracellular] <-> HCO3- [extracellular] + sulfochenodeoxycholate [cytosol]
   Genes: SLCO1B3 or SLCO1B1
   Evidence: PMID 19131563

203. Ursodeoxycholic acid 3-sulfate transport via bicarbonate countertransport (MAR12304)
   HCO3- [cytosol] + Ursodeoxycholic acid 3-sulfate [extracellular] <-> HCO3- [extracellular] + Ursodeoxycholic acid 3-sulfate [cytosol]
   Genes: SLCO1B3 or SLCO1B1
   Evidence: PMID 19131563

204. Ursodeoxycholic acid transport via bicarbonate countertransport (MAR12306)
   HCO3- [cytosol] + ursodeoxycholate [extracellular] <-> HCO3- [extracellular] + ursodeoxycholate [cytosol]
   Genes: SLCO1B3 or SLCO1B1 or SLC51A or SLC51B
   Evidence: PMID 25210150, 26579438

205. Transport of Bile Acid, Ursodeoxycholate, Active Transport (MAR10453)
   ATP [cytosol] + H2O [cytosol] + ursodeoxycholate [cytosol] -> ADP [cytosol] + H+ [cytosol] + Pi [cytosol] + ursodeoxycholate [extracellular]
   Genes: ABCC2 or ABCB11 or ABCC3 or ABCC4
   Evidence: PMID 19498215 Closed in the default model.

206. MAR06063
   GSH [cytosol] + HCO3- [cytosol] + ursodeoxycholate [extracellular] -> GSH [extracellular] + HCO3- [extracellular] + ursodeoxycholate [cytosol]
   Genes: SLCO1A2 and SLCO1B3
   Evidence: PMID 11076394, 11076396, 14579113 Closed in the default model.

207. MAR06077
   glutathionyl-leukotriene C4 [cytosol] + HCO3- [cytosol] + ursodeoxycholate [extracellular] -> glutathionyl-leukotriene C4 [extracellular] + HCO3- [extracellular] + ursodeoxycholate [cytosol]
   Genes: SLCO1A2 and SLCO1B3
   Evidence: PMID 11076394, 11076396, 14579113 Closed in the default model.

208. MAR06078
   HCO3- [cytosol] + S-glutathionyl-2-4-dinitrobenzene [cytosol] + ursodeoxycholate [extracellular] -> HCO3- [extracellular] + S-glutathionyl-2-4-dinitrobenzene [extracellular] + ursodeoxycholate [cytosol]
   Genes: SLCO1A2 and SLCO1B3
   Evidence: PMID 11076394, 11076396, 14579113 Closed in the default model.

209. MAR06079
   HCO3- [cytosol] + S-glutathionyl-ethacrynic acid [cytosol] + ursodeoxycholate [extracellular] -> HCO3- [extracellular] + S-glutathionyl-ethacrynic acid [extracellular] + ursodeoxycholate [cytosol]
   Genes: SLCO1A2 and SLCO1B3
   Evidence: PMID 11076394, 11076396, 14579113 Closed in the default model.

210. Ursodeoxycholic acid transport via sodium cotransport (MAR12307)
   2 Na+ [extracellular] + ursodeoxycholate [extracellular] -> 2 Na+ [cytosol] + ursodeoxycholate [cytosol]
   Genes: SLC10A1 or SLC10A2
   Evidence: PMID 25210150, 26579438 Closed in the default model.

211. Ursodeoxycholic acid 3-sulfate ABC bile acid transporter (MAR12303)
   ATP [cytosol] + H2O [cytosol] + Ursodeoxycholic acid 3-sulfate [cytosol] -> ADP [cytosol] + H+ [cytosol] + Pi [cytosol] + Ursodeoxycholic acid 3-sulfate [extracellular]
   Genes: ABCC2 or ABCC3 or ABCG2 or ABCC4
   Evidence: PMID 19131563, 25210150 Closed in the default model.

212. Transport of Bile Acid, Sulfochenodeoxycholate, Active Transport (MAR10454)
   ATP [cytosol] + H2O [cytosol] + sulfochenodeoxycholate [cytosol] -> ADP [cytosol] + H+ [cytosol] + Pi [cytosol] + sulfochenodeoxycholate [extracellular]
   Genes: ABCC2 or ABCC3 or ABCG2 or ABCC4
   Evidence: PMID 19498215 Closed in the default model.

213. MAR05439
   2 Na+ [extracellular] + sulfochenodeoxycholate [extracellular] -> 2 Na+ [cytosol] + sulfochenodeoxycholate [cytosol]
   Genes: SLC10A1 or SLC10A2
   Evidence: PMID 11076396, 11819755, 17404808, 6384004 Closed in the default model.

214. MAR06092
   glutathionyl-leukotriene C4 [cytosol] + HCO3- [cytosol] + sulfochenodeoxycholate [extracellular] -> glutathionyl-leukotriene C4 [extracellular] + HCO3- [extracellular] + sulfochenodeoxycholate [cytosol]
   Genes: SLCO1A2 and SLCO1B3
   Evidence: PMID 11076394, 11076396, 14579113 Closed in the default model.

215. MAR06093
   HCO3- [cytosol] + S-glutathionyl-2-4-dinitrobenzene [cytosol] + sulfochenodeoxycholate [extracellular] -> HCO3- [extracellular] + S-glutathionyl-2-4-dinitrobenzene [extracellular] + sulfochenodeoxycholate [cytosol]
   Genes: SLCO1A2 and SLCO1B3
   Evidence: PMID 11076394, 11076396, 14579113 Closed in the default model.

216. MAR06094
   HCO3- [cytosol] + S-glutathionyl-ethacrynic acid [cytosol] + sulfochenodeoxycholate [extracellular] -> HCO3- [extracellular] + S-glutathionyl-ethacrynic acid [extracellular] + sulfochenodeoxycholate [cytosol]
   Genes: SLCO1A2 and SLCO1B3
   Evidence: PMID 11076394, 11076396, 14579113 Closed in the default model.

217. MAR01907
   dopamine [extracellular] + glutathionyl-leukotriene C4 [cytosol] + HCO3- [cytosol] -> dopamine [cytosol] + glutathionyl-leukotriene C4 [extracellular] + HCO3- [extracellular]
   Genes: SLC7A9 or SLCO1A2 or SLCO1B3
   Evidence: PMID 14579113 Closed in the default model.

218. MAR06732
   dopamine [cytosol] -> dopamine [extracellular]
   Genes: SLC22A2 or SLC22A3 or SLC29A4 or SLC22A1
   Evidence: PMID 12883891 Closed in the default model.

219. MAR01908
   dopamine [extracellular] + HCO3- [cytosol] + S-glutathionyl-2-4-dinitrobenzene [cytosol] -> dopamine [cytosol] + HCO3- [extracellular] + S-glutathionyl-2-4-dinitrobenzene [extracellular]
   Genes: SLC7A9 or SLCO1A2 or SLCO1B3
   Evidence: PMID 14579113 Closed in the default model.

220. MAR07636
   2 ATP [cytosol] + 3 dopamine [cytosol] + 2 H2O [cytosol] -> 2 ADP [cytosol] + 3 dopamine [extracellular] + 2 H+ [cytosol] + 2 Pi [cytosol]
   Genes: SLC18A1 or SLC18A2

221. MAR01909
   dopamine [extracellular] + HCO3- [cytosol] + S-glutathionyl-ethacrynic acid [cytosol] -> dopamine [cytosol] + HCO3- [extracellular] + S-glutathionyl-ethacrynic acid [extracellular]
   Genes: SLC7A9 or SLCO1A2 or SLCO1B3
   Evidence: PMID 14579113 Closed in the default model.

222. Secretion of Dopamine via Secretory Vesicle (ATP Driven) (MAR00334), EC 2.1.1.6
   ATP [cytosol] + dopamine [cytosol] + H2O [cytosol] -> ADP [cytosol] + dopamine [extracellular] + H+ [cytosol] + Pi [cytosol]
   Genes: SLC18A1 or SLC18A2
   Evidence: PMID 12827358, 15383652 Closed in the default model.

223. MAR06217
   dopamine [extracellular] + GSH [cytosol] + HCO3- [cytosol] -> dopamine [cytosol] + GSH [extracellular] + HCO3- [extracellular]
   Genes: SLCO1A2 and SLCO1B3
   Evidence: PMID 14579113 Closed in the default model.

224. MAR06733
   dopamine [extracellular] + 2 Na+ [extracellular] -> dopamine [cytosol] + 2 Na+ [cytosol]
   Genes: SLC6A2 or SLC6A3 Closed in the default model.

225. MAR09614
   dopamine [extracellular] + Na+ [extracellular] -> dopamine [cytosol] + Na+ [cytosol]
   Genes: SLC6A3 Closed in the default model.

226. Dopa Transport by Ent4 (MAR09878)
   dopamine [extracellular] + H+ [extracellular] -> dopamine [cytosol] + H+ [cytosol]
   Genes: SLC29A4 Closed in the default model.

227. MAR04433
   glutathionyl-leukotriene C4 [cytosol] + HCO3- [cytosol] + histamine [extracellular] -> glutathionyl-leukotriene C4 [extracellular] + HCO3- [extracellular] + histamine [cytosol]
   Genes: SLCO1A2 and SLCO1B3
   Evidence: PMID 14579113 Closed in the default model.

228. MAR04999
   histamine [cytosol] -> histamine [extracellular]
   Genes: SLC22A2 or SLC22A3 or SLC22A1
   Evidence: PMID 12883891 Closed in the default model.

229. MAR04434
   HCO3- [cytosol] + histamine [extracellular] + S-glutathionyl-2-4-dinitrobenzene [cytosol] -> HCO3- [extracellular] + histamine [cytosol] + S-glutathionyl-2-4-dinitrobenzene [extracellular]
   Genes: SLCO1A2 and SLCO1B3
   Evidence: PMID 14579113 Closed in the default model.

230. MAR07633
   2 ATP [cytosol] + 2 H2O [cytosol] + 3 histamine [cytosol] -> 2 ADP [cytosol] + 2 H+ [cytosol] + 3 histamine [extracellular] + 2 Pi [cytosol]
   Genes: SLC18A1 or SLC18A2

231. MAR04435
   HCO3- [cytosol] + histamine [extracellular] + S-glutathionyl-ethacrynic acid [cytosol] -> HCO3- [extracellular] + histamine [cytosol] + S-glutathionyl-ethacrynic acid [extracellular]
   Genes: SLCO1A2 and SLCO1B3
   Evidence: PMID 14579113 Closed in the default model.

232. Histamine Secretion via Secretory Vesicle (ATP Driven) (MAR01442), EC 2.7.1.1
   ATP [cytosol] + H2O [cytosol] + histamine [cytosol] -> ADP [cytosol] + H+ [cytosol] + histamine [extracellular] + Pi [cytosol]
   Genes: SLC18A1 or SLC18A2
   Evidence: PMID 12827358, 15383652 Closed in the default model.

233. MAR04436
   GSH [cytosol] + HCO3- [cytosol] + histamine [extracellular] -> GSH [extracellular] + HCO3- [extracellular] + histamine [cytosol]
   Genes: SLCO1A2 and SLCO1B3
   Evidence: PMID 14579113 Closed in the default model.

234. S-Adenosyl-L-Methionine:Histamine N-Tele-Methyltransferase, Extracellular (MAR11777)
   histamine + SAM -> H+ + SAH + N-methylhistamine  (extracellular)
   Genes: HNMT
   Evidence: PMID 12358773

235. MAR05432
   HCO3- [cytosol] + Na+ [cytosol] -> HCO3- [extracellular] + Na+ [extracellular]
   Genes: SLC4A7

236. MAR05448
   HCO3- [cytosol] + 2 Na+ [cytosol] -> HCO3- [extracellular] + 2 Na+ [extracellular]
   Genes: SLC4A4 or SLC4A5
   Evidence: PMID 14722772 Closed in the default model.

237. MAR06061
   GSH [cytosol] + HCO3- [cytosol] + taurolithocholate [extracellular] -> GSH [extracellular] + HCO3- [extracellular] + taurolithocholate [cytosol]
   Genes: SLCO1A2 and SLCO1B3
   Evidence: PMID 11076394, 11076396, 14579113 Closed in the default model.

238. Transprot of Taurolithocholate, Peroxisomal (MAR11365)
   taurolithocholate [cytosol] -> taurolithocholate [peroxisome] Closed in the default model.

239. MAR06064
   GSH [cytosol] + HCO3- [cytosol] + tauroursodeoxycholate [extracellular] -> GSH [extracellular] + HCO3- [extracellular] + tauroursodeoxycholate [cytosol]
   Genes: SLCO1A2 and SLCO1B3
   Evidence: PMID 11076394, 11076396, 14579113 Closed in the default model.

240. MAR06065
   glycoursodeoxycholate [extracellular] + GSH [cytosol] + HCO3- [cytosol] -> glycoursodeoxycholate [cytosol] + GSH [extracellular] + HCO3- [extracellular]
   Genes: SLCO1A2 and SLCO1B3
   Evidence: PMID 11076394, 11076396, 14579113 Closed in the default model.

241. MAR06066
   GSH [cytosol] + HCO3- [cytosol] + sulfoglycolithocholate [extracellular] -> GSH [extracellular] + HCO3- [extracellular] + sulfoglycolithocholate [cytosol]
   Genes: SLCO1A2 and SLCO1B3
   Evidence: PMID 11076394, 11076396, 14579113 Closed in the default model.

242. MAR06067
   GSH [cytosol] + HCO3- [cytosol] + sulfotaurolithocholate [extracellular] -> GSH [extracellular] + HCO3- [extracellular] + sulfotaurolithocholate [cytosol]
   Genes: SLCO1A2 and SLCO1B3
   Evidence: PMID 11076394, 11076396, 14579113 Closed in the default model.

243. MAR06392
   ATP [cytosol] + H2O [cytosol] + sulfotaurolithocholate [cytosol] -> ADP [cytosol] + H+ [cytosol] + Pi [cytosol] + sulfotaurolithocholate [extracellular]
   Genes: ABCC1
   Evidence: PMID 17404808 Closed in the default model.

244. MAR06089
   glutathionyl-leukotriene C4 [cytosol] + HCO3- [cytosol] + sulfotaurolithocholate [extracellular] -> glutathionyl-leukotriene C4 [extracellular] + HCO3- [extracellular] + sulfotaurolithocholate [cytosol]
   Genes: SLCO1A2 and SLCO1B3
   Evidence: PMID 11076394, 11076396, 14579113 Closed in the default model.

245. MAR06090
   HCO3- [cytosol] + S-glutathionyl-2-4-dinitrobenzene [cytosol] + sulfotaurolithocholate [extracellular] -> HCO3- [extracellular] + S-glutathionyl-2-4-dinitrobenzene [extracellular] + sulfotaurolithocholate [cytosol]
   Genes: SLCO1A2 and SLCO1B3
   Evidence: PMID 11076394, 11076396, 14579113 Closed in the default model.

246. MAR06091
   HCO3- [cytosol] + S-glutathionyl-ethacrynic acid [cytosol] + sulfotaurolithocholate [extracellular] -> HCO3- [extracellular] + S-glutathionyl-ethacrynic acid [extracellular] + sulfotaurolithocholate [cytosol]
   Genes: SLCO1A2 and SLCO1B3
   Evidence: PMID 11076394, 11076396, 14579113 Closed in the default model.

247. MAR09621
   Na+ [extracellular] + sulfotaurolithocholate [extracellular] -> Na+ [cytosol] + sulfotaurolithocholate [cytosol]
   Genes: SLC10A6

248. MAR06070
   HCO3- [cytosol] + lithocholate [extracellular] + S-glutathionyl-ethacrynic acid [cytosol] -> HCO3- [extracellular] + lithocholate [cytosol] + S-glutathionyl-ethacrynic acid [extracellular]
   Genes: SLCO1A2 and SLCO1B3
   Evidence: PMID 11076394, 11076396, 14579113 Closed in the default model.

249. Transport of Lithocholate, Active Transport (MAR10010), EC 6.3.2.11
   ATP [cytosol] + H2O [cytosol] + lithocholate [cytosol] -> ADP [cytosol] + H+ [cytosol] + lithocholate [extracellular] + Pi [cytosol]
   Genes: ABCB11 or ABCC3 or ABCC11
   Evidence: PMID 19498215 Closed in the default model.

250. Transport of Lithocholate, Sodium Symport (MAR10011)
   lithocholate [cytosol] + Na+ [cytosol] -> lithocholate [extracellular] + Na+ [extracellular]
   Genes: SLC10A1
   Evidence: PMID 19498215 Closed in the default model.

251. MAR06071
   glutathionyl-leukotriene C4 [cytosol] + HCO3- [cytosol] + taurolithocholate [extracellular] -> glutathionyl-leukotriene C4 [extracellular] + HCO3- [extracellular] + taurolithocholate [cytosol]
   Genes: SLCO1A2 and SLCO1B3
   Evidence: PMID 11076394, 11076396, 14579113 Closed in the default model.

252. MAR06073
   HCO3- [cytosol] + S-glutathionyl-ethacrynic acid [cytosol] + taurolithocholate [extracellular] -> HCO3- [extracellular] + S-glutathionyl-ethacrynic acid [extracellular] + taurolithocholate [cytosol]
   Genes: SLCO1A2 and SLCO1B3
   Evidence: PMID 11076394, 11076396, 14579113 Closed in the default model.

253. MAR06074
   glutathionyl-leukotriene C4 [cytosol] + glycolithocholate [extracellular] + HCO3- [cytosol] -> glutathionyl-leukotriene C4 [extracellular] + glycolithocholate [cytosol] + HCO3- [extracellular]
   Genes: SLCO1A2 and SLCO1B3
   Evidence: PMID 11076394, 11076396, 14579113 Closed in the default model.

254. MAR06075
   glycolithocholate [extracellular] + HCO3- [cytosol] + S-glutathionyl-2-4-dinitrobenzene [cytosol] -> glycolithocholate [cytosol] + HCO3- [extracellular] + S-glutathionyl-2-4-dinitrobenzene [extracellular]
   Genes: SLCO1A2 and SLCO1B3
   Evidence: PMID 11076394, 11076396, 14579113 Closed in the default model.

255. MAR06076
   glycolithocholate [extracellular] + HCO3- [cytosol] + S-glutathionyl-ethacrynic acid [cytosol] -> glycolithocholate [cytosol] + HCO3- [extracellular] + S-glutathionyl-ethacrynic acid [extracellular]
   Genes: SLCO1A2 and SLCO1B3
   Evidence: PMID 11076394, 11076396, 14579113 Closed in the default model.

256. MAR06080
   glutathionyl-leukotriene C4 [cytosol] + HCO3- [cytosol] + tauroursodeoxycholate [extracellular] -> glutathionyl-leukotriene C4 [extracellular] + HCO3- [extracellular] + tauroursodeoxycholate [cytosol]
   Genes: SLCO1A2 and SLCO1B3
   Evidence: PMID 11076394, 11076396, 14579113 Closed in the default model.

257. MAR06081
   HCO3- [cytosol] + S-glutathionyl-2-4-dinitrobenzene [cytosol] + tauroursodeoxycholate [extracellular] -> HCO3- [extracellular] + S-glutathionyl-2-4-dinitrobenzene [extracellular] + tauroursodeoxycholate [cytosol]
   Genes: SLCO1A2 and SLCO1B3
   Evidence: PMID 11076394, 11076396, 14579113 Closed in the default model.

258. MAR06082
   HCO3- [cytosol] + S-glutathionyl-ethacrynic acid [cytosol] + tauroursodeoxycholate [extracellular] -> HCO3- [extracellular] + S-glutathionyl-ethacrynic acid [extracellular] + tauroursodeoxycholate [cytosol]
   Genes: SLCO1A2 and SLCO1B3
   Evidence: PMID 11076394, 11076396, 14579113 Closed in the default model.

259. MAR06083
   glutathionyl-leukotriene C4 [cytosol] + glycoursodeoxycholate [extracellular] + HCO3- [cytosol] -> glutathionyl-leukotriene C4 [extracellular] + glycoursodeoxycholate [cytosol] + HCO3- [extracellular]
   Genes: SLCO1A2 and SLCO1B3
   Evidence: PMID 11076394, 11076396, 14579113 Closed in the default model.

260. MAR06084
   glycoursodeoxycholate [extracellular] + HCO3- [cytosol] + S-glutathionyl-2-4-dinitrobenzene [cytosol] -> glycoursodeoxycholate [cytosol] + HCO3- [extracellular] + S-glutathionyl-2-4-dinitrobenzene [extracellular]
   Genes: SLCO1A2 and SLCO1B3
   Evidence: PMID 11076394, 11076396, 14579113 Closed in the default model.

261. MAR06085
   glycoursodeoxycholate [extracellular] + HCO3- [cytosol] + S-glutathionyl-ethacrynic acid [cytosol] -> glycoursodeoxycholate [cytosol] + HCO3- [extracellular] + S-glutathionyl-ethacrynic acid [extracellular]
   Genes: SLCO1A2 and SLCO1B3
   Evidence: PMID 11076394, 11076396, 14579113 Closed in the default model.

262. MAR06086
   glutathionyl-leukotriene C4 [cytosol] + HCO3- [cytosol] + sulfoglycolithocholate [extracellular] -> glutathionyl-leukotriene C4 [extracellular] + HCO3- [extracellular] + sulfoglycolithocholate [cytosol]
   Genes: SLCO1A2 and SLCO1B3
   Evidence: PMID 11076394, 11076396, 14579113 Closed in the default model.

263. MAR06088
   HCO3- [cytosol] + S-glutathionyl-ethacrynic acid [cytosol] + sulfoglycolithocholate [extracellular] -> HCO3- [extracellular] + S-glutathionyl-ethacrynic acid [extracellular] + sulfoglycolithocholate [cytosol]
   Genes: SLCO1A2 and SLCO1B3
   Evidence: PMID 11076394, 11076396, 14579113 Closed in the default model.

264. MAR06095
   bilirubin [extracellular] + GSH [cytosol] + HCO3- [cytosol] -> bilirubin [cytosol] + GSH [extracellular] + HCO3- [extracellular]
   Genes: SLCO1A2 and SLCO1B3
   Evidence: PMID 11076394, 11076396, 14579113 Closed in the default model.

265. MAR06096
   HCO3- [cytosol] + thyroxine [extracellular] -> HCO3- [extracellular] + thyroxine [cytosol]
   Genes: SLCO1A2 or SLCO4A1 or SLCO1B1 or SLCO1C1 Closed in the default model.

266. MAR06055
   thyroxine [cytosol] <-> thyroxine [extracellular]
   Genes: SLCO4A1 or SLCO1B1 or SLCO1C1 or SLC16A2 or SLCO3A1
   Evidence: PMID 12883891, 12856180, 11023036, 1554704, 18021224, 4553030, 793184, 8725559, 8781017, 12739169

267. MAR06097
   GSH [cytosol] + HCO3- [cytosol] + thyroxine [extracellular] -> GSH [extracellular] + HCO3- [extracellular] + thyroxine [cytosol]
   Genes: SLCO1A2 and SLCO1B3
   Evidence: PMID 11076394, 11076396, 14579113 Closed in the default model.

268. MAR06111
   glutathionyl-leukotriene C4 [cytosol] + HCO3- [cytosol] + thyroxine [extracellular] -> glutathionyl-leukotriene C4 [extracellular] + HCO3- [extracellular] + thyroxine [cytosol]
   Genes: SLCO1A2 and SLCO1B3
   Evidence: PMID 14579113, 11076396 Closed in the default model.

269. MAR06112
   HCO3- [cytosol] + S-glutathionyl-2-4-dinitrobenzene [cytosol] + thyroxine [extracellular] -> HCO3- [extracellular] + S-glutathionyl-2-4-dinitrobenzene [extracellular] + thyroxine [cytosol]
   Genes: SLCO1A2 and SLCO1B3
   Evidence: PMID 14579113, 11076396 Closed in the default model.

270. MAR06113
   HCO3- [cytosol] + S-glutathionyl-ethacrynic acid [cytosol] + thyroxine [extracellular] -> HCO3- [extracellular] + S-glutathionyl-ethacrynic acid [extracellular] + thyroxine [cytosol]
   Genes: SLCO1A2 and SLCO1B3
   Evidence: PMID 14579113, 11076396 Closed in the default model.

271. MAR06098
   HCO3- [cytosol] + triiodothyronine [extracellular] -> HCO3- [extracellular] + triiodothyronine [cytosol]
   Genes: SLCO1A2 or SLCO4A1 or SLCO1B3 or SLCO1B1 or SLCO1C1 Closed in the default model.

272. MAR06056
   triiodothyronine [cytosol] <-> triiodothyronine [extracellular]
   Genes: SLC16A2
   Evidence: PMID 12883891, 12856180, 11023036, 1554704, 18021224, 4553030, 793184, 8725559, 8781017, 12739169

273. MAR06099
   GSH [cytosol] + HCO3- [cytosol] + triiodothyronine [extracellular] -> GSH [extracellular] + HCO3- [extracellular] + triiodothyronine [cytosol]
   Genes: SLCO1A2 and SLCO1B3
   Evidence: PMID 11076394, 11076396, 14579113 Closed in the default model.

274. MAR06797
   triiodothyronine [cytosol] -> triiodothyronine [endoplasmic reticulum] Closed in the default model.

275. MAR06114
   glutathionyl-leukotriene C4 [cytosol] + HCO3- [cytosol] + triiodothyronine [extracellular] -> glutathionyl-leukotriene C4 [extracellular] + HCO3- [extracellular] + triiodothyronine [cytosol]
   Genes: SLCO1A2 and SLCO1B3
   Evidence: PMID 14579113, 11076396 Closed in the default model.

276. MAR06115
   HCO3- [cytosol] + S-glutathionyl-2-4-dinitrobenzene [cytosol] + triiodothyronine [extracellular] -> HCO3- [extracellular] + S-glutathionyl-2-4-dinitrobenzene [extracellular] + triiodothyronine [cytosol]
   Genes: SLCO1A2 and SLCO1B3
   Evidence: PMID 14579113, 11076396 Closed in the default model.

277. MAR06116
   HCO3- [cytosol] + S-glutathionyl-ethacrynic acid [cytosol] + triiodothyronine [extracellular] -> HCO3- [extracellular] + S-glutathionyl-ethacrynic acid [extracellular] + triiodothyronine [cytosol]
   Genes: SLCO1A2 and SLCO1B3
   Evidence: PMID 14579113, 11076396 Closed in the default model.

278. MAR06101
   HCO3- [cytosol] + prostaglandin E2 [extracellular] -> HCO3- [extracellular] + prostaglandin E2 [cytosol]
   Genes: SLCO1A2 or SLCO4A1 or SLCO2A1 or SLCO3A1 Closed in the default model.

279. MAR08935
   ATP [cytosol] + H2O [cytosol] + prostaglandin E2 [cytosol] -> ADP [cytosol] + H+ [cytosol] + Pi [cytosol] + prostaglandin E2 [extracellular]
   Genes: ABCC4 Closed in the default model.

280. MAR06102
   GSH [cytosol] + HCO3- [cytosol] + prostaglandin E2 [extracellular] -> GSH [extracellular] + HCO3- [extracellular] + prostaglandin E2 [cytosol]
   Genes: SLCO1A2 and SLCO1B3
   Evidence: PMID 11076394, 11076396, 14579113 Closed in the default model.

281. Transport of Prostaglandin E2, Endoplasmatic Reticulum (MAR11366), EC 6.2.1.2
   prostaglandin E2 [endoplasmic reticulum] <-> prostaglandin E2 [cytosol]

282. MAR06120
   glutathionyl-leukotriene C4 [cytosol] + HCO3- [cytosol] + prostaglandin E2 [extracellular] -> glutathionyl-leukotriene C4 [extracellular] + HCO3- [extracellular] + prostaglandin E2 [cytosol]
   Genes: SLCO1A2 and SLCO1B3
   Evidence: PMID 14579113, 11076396 Closed in the default model.

283. MAR06122
   HCO3- [cytosol] + prostaglandin E2 [extracellular] + S-glutathionyl-ethacrynic acid [cytosol] -> HCO3- [extracellular] + prostaglandin E2 [cytosol] + S-glutathionyl-ethacrynic acid [extracellular]
   Genes: SLCO1A2 and SLCO1B3
   Evidence: PMID 14579113, 11076396 Closed in the default model.

284. MAR06246
   prostaglandin E2 [extracellular] -> prostaglandin E2 [cytosol]
   Genes: SLC22A2 or SLC22A3 or SLCO2A1 or SLC22A1 or SLCO3A1
   Evidence: PMID 12883891, 12856180, 11023036, 1554704, 18021224, 4553030, 793184, 8725559, 8781017, 12739169 Closed in the default model.

285. MAR06103
   GSH [cytosol] + HCO3- [cytosol] + leukotriene C4 [extracellular] -> GSH [extracellular] + HCO3- [extracellular] + leukotriene C4 [cytosol]
   Genes: SLCO1B1
   Evidence: PMID 11076394, 11076396, 14579113 Closed in the default model.

286. MAR01082
   leukotriene C4 [cytosol] -> leukotriene C4 [extracellular]
   Genes: ABCC1
   Evidence: PMID 2753893, 10064732

287. MAR06126
   glutathionyl-leukotriene C4 [cytosol] + HCO3- [cytosol] + leukotriene C4 [extracellular] -> glutathionyl-leukotriene C4 [extracellular] + HCO3- [extracellular] + leukotriene C4 [cytosol]
   Genes: SLCO1B1
   Evidence: PMID 14579113, 11076396 Closed in the default model.

288. MAR06127
   HCO3- [cytosol] + leukotriene C4 [extracellular] + S-glutathionyl-2-4-dinitrobenzene [cytosol] -> HCO3- [extracellular] + leukotriene C4 [cytosol] + S-glutathionyl-2-4-dinitrobenzene [extracellular]
   Genes: SLCO1B1
   Evidence: PMID 14579113, 11076396 Closed in the default model.

289. MAR06128
   HCO3- [cytosol] + leukotriene C4 [extracellular] + S-glutathionyl-ethacrynic acid [cytosol] -> HCO3- [extracellular] + leukotriene C4 [cytosol] + S-glutathionyl-ethacrynic acid [extracellular]
   Genes: SLCO1B1
   Evidence: PMID 14579113, 11076396 Closed in the default model.

290. MAR08551
   HCO3- [cytosol] + leukotriene C4 [extracellular] -> HCO3- [extracellular] + leukotriene C4 [cytosol]
   Genes: SLCO1B3 or SLCO1B1 Closed in the default model.

291. Leukotriene Transport by ABCa8 (MAR09893)
   ATP [cytosol] + H2O [cytosol] + leukotriene C4 [extracellular] -> ADP [cytosol] + H+ [cytosol] + leukotriene C4 [cytosol] + Pi [cytosol]
   Genes: ABCA8 Closed in the default model.

292. MAR06104
   bilirubin-bisglucuronoside [extracellular] + GSH [cytosol] + HCO3- [cytosol] -> bilirubin-bisglucuronoside [cytosol] + GSH [extracellular] + HCO3- [extracellular]
   Genes: SLCO1B1
   Evidence: PMID 11076394, 11076396, 14579113 Closed in the default model.

293. MAR06250
   bilirubin-bisglucuronoside [cytosol] <-> bilirubin-bisglucuronoside [extracellular]
   Genes: SLC22A10
   Evidence: PMID 12883891, 12856180, 11023036, 1554704, 18021224, 4553030, 793184, 8725559, 8781017, 12739169

294. MAR06136
   bilirubin-bisglucuronoside [extracellular] + glutathionyl-leukotriene C4 [cytosol] + HCO3- [cytosol] -> bilirubin-bisglucuronoside [cytosol] + glutathionyl-leukotriene C4 [extracellular] + HCO3- [extracellular]
   Genes: SLCO1B1
   Evidence: PMID 14579113, 11076396 Closed in the default model.

295. Glucuronidated Compound Transport (MAR00089)
   bilirubin-bisglucuronoside [cytosol] <-> bilirubin-bisglucuronoside [endoplasmic reticulum]

296. MAR01895
   ATP [endoplasmic reticulum] + bilirubin-bisglucuronoside [endoplasmic reticulum] + H2O [endoplasmic reticulum] -> ADP [endoplasmic reticulum] + bilirubin-bisglucuronoside [extracellular] + H+ [endoplasmic reticulum] + Pi [endoplasmic reticulum]
   Genes: ABCC2 or ABCC1 or ABCC3
   Evidence: PMID 16983557, 16847695 Closed in the default model.

297. MAR06137
   bilirubin-bisglucuronoside [extracellular] + HCO3- [cytosol] + S-glutathionyl-2-4-dinitrobenzene [cytosol] -> bilirubin-bisglucuronoside [cytosol] + HCO3- [extracellular] + S-glutathionyl-2-4-dinitrobenzene [extracellular]
   Genes: SLCO1B1
   Evidence: PMID 14579113, 11076396 Closed in the default model.

298. MAR06138
   bilirubin-bisglucuronoside [extracellular] + HCO3- [cytosol] + S-glutathionyl-ethacrynic acid [cytosol] -> bilirubin-bisglucuronoside [cytosol] + HCO3- [extracellular] + S-glutathionyl-ethacrynic acid [extracellular]
   Genes: SLCO1B1
   Evidence: PMID 14579113, 11076396 Closed in the default model.

299. MAR08631
   bilirubin-bisglucuronoside [extracellular] + HCO3- [cytosol] -> bilirubin-bisglucuronoside [cytosol] + HCO3- [extracellular]
   Genes: SLCO1B1 Closed in the default model.

300. MAR06243
   serotonin [cytosol] -> serotonin [extracellular]
   Genes: SLC22A2 or SLC22A3 or SLC29A4 or SLC22A1
   Evidence: PMID 12883891 Closed in the default model.

301. MAR06215
   GSH [cytosol] + HCO3- [cytosol] + serotonin [extracellular] -> GSH [extracellular] + HCO3- [extracellular] + serotonin [cytosol]
   Genes: SLCO1A2 and SLCO1B3
   Evidence: PMID 14579113 Closed in the default model.

302. Serotonin Transport by Ent4 (MAR09905)
   H+ [extracellular] + serotonin [extracellular] <-> H+ [cytosol] + serotonin [cytosol]
   Genes: SLC29A4

303. MAR06244
   2 K+ [cytosol] + 2 Na+ [extracellular] + serotonin [extracellular] -> 2 K+ [extracellular] + 2 Na+ [cytosol] + serotonin [cytosol]
   Genes: SLC6A4

304. MAR09612
   Na+ [extracellular] + serotonin [extracellular] -> Na+ [cytosol] + serotonin [cytosol] Closed in the default model.

305. MAR06241
   noradrenaline [cytosol] -> noradrenaline [extracellular]
   Genes: SLC22A2 or SLC22A3 or SLC29A4 or SLC22A1
   Evidence: PMID 12883891 Closed in the default model.

306. MAR06214
   GSH [cytosol] + HCO3- [cytosol] + noradrenaline [extracellular] -> GSH [extracellular] + HCO3- [extracellular] + noradrenaline [cytosol]
   Genes: SLCO1A2 and SLCO1B3
   Evidence: PMID 14579113 Closed in the default model.

307. MAR07637
   2 ATP [cytosol] + 2 H2O [cytosol] + 3 noradrenaline [cytosol] -> 2 ADP [cytosol] + 2 H+ [cytosol] + 3 noradrenaline [extracellular] + 2 Pi [cytosol]
   Genes: SLC18A1 or SLC18A2

308. MAR06242
   2 Na+ [extracellular] + noradrenaline [extracellular] -> 2 Na+ [cytosol] + noradrenaline [cytosol]
   Genes: SLC6A2 or SLC6A3 Closed in the default model.

309. Secretion of Noradrenaline  via Secretory Vesicle (ATP Driven) (MAR01555), EC 2.7.7.18
   ATP [cytosol] + H2O [cytosol] + noradrenaline [cytosol] -> ADP [cytosol] + H+ [cytosol] + noradrenaline [extracellular] + Pi [cytosol]
   Genes: SLC18A1 or SLC18A2
   Evidence: PMID 12827358, 15383652 Closed in the default model.